Pathway: Metabolic pathways - Streptomyces anulatus (part 2 of 9)
KEGG pathway sanl01100
Organism: Streptomyces anulatus (Prokaryotes > Bacteria > Actinomycetota > Streptomyces)
The steps and any description are KEGG's general ones. This genome's genes are matched to them by orthology.
Only part of this genome's gene assignments is listed here.

Methionine biosynthesis, aspartate => homoserine => methionine (module M00017, complete in this genome)
Step 5: O-Succinyl-L-homoserine <=> L-Cystathionine. O-Succinyl-L-homoserine + L-Cysteine <=> L-Cystathionine + Succinate (R03260, EC 2.5.1.48). Catalysed by cystathionine gamma-synthase: KZO11_23890.
Step 6: From the product of step 3: L-Homoserine <=> O-Phospho-L-homoserine. ATP + L-Homoserine <=> ADP + O-Phospho-L-homoserine (R01771, EC 2.7.1.39). Catalysed by homoserine kinase: thrB (KZO11_26120).
Step 7: O-Phospho-L-homoserine <=> L-Cystathionine. Reaction R13363.
Step 8: L-Cystathionine <=> L-Homocysteine. L-Cystathionine + H2O <=> L-Homocysteine + Ammonia + Pyruvate (R01286, EC 4.4.1.13). Catalysed by cysteine-S-conjugate beta-lyase: KZO11_19235.
Step 9: L-Homocysteine <=> L-Methionine. 5-Methyltetrahydrofolate + L-Homocysteine <=> Tetrahydrofolate + L-Methionine (R00946, EC 2.1.1.13). Catalysed by 5-methyltetrahydrofolate--homocysteine methyltransferase: metH (KZO11_05700). Alternatively: 5-Methyltetrahydropteroyltri-L-glutamate + L-Homocysteine <=> Tetrahydropteroyltri-L-glutamate + L-Methionine (R04405, EC 2.1.1.14). Catalysed by 5-methyltetrahydropteroyltriglutamate--homocysteine methyltransferase: metE (KZO11_31330).

Heme biosynthesis, plants and bacteria, glutamate => heme (module M00121, complete in this genome)
Step 1: L-Glutamate <=> L-Glutamyl-tRNA(Glu). tRNA(Glu) + L-Glutamate + ATP <=> L-Glutamyl-tRNA(Glu) + Diphosphate + AMP (R05578, EC 6.1.1.17). Catalysed by glutamyl-tRNA synthetase: gltX (KZO11_27370).
Step 2: L-Glutamyl-tRNA(Glu) <=> (S)-4-Amino-5-oxopentanoate. L-Glutamyl-tRNA(Glu) + NADPH + H+ <=> (S)-4-Amino-5-oxopentanoate + tRNA(Glu) + NADP+ (R04109, EC 1.2.1.70). Catalysed by glutamyl-tRNA reductase: KZO11_15135.
Step 3: (S)-4-Amino-5-oxopentanoate <=> 5-Aminolevulinate. 5-Aminolevulinate <=> (S)-4-Amino-5-oxopentanoate (R02272, EC 5.4.3.8). Catalysed by glutamate-1-semialdehyde 2,1-aminomutase: hemL (KZO11_14975).
Step 4: 5-Aminolevulinate <=> Porphobilinogen. 2 5-Aminolevulinate <=> Porphobilinogen + 2 H2O (R00036, EC 4.2.1.24). Catalysed by porphobilinogen synthase: hemB (KZO11_15120).
Step 5: Porphobilinogen <=> Hydroxymethylbilane. 4 Porphobilinogen + H2O <=> Hydroxymethylbilane + 4 Ammonia (R00084, EC 2.5.1.61). Catalysed by hydroxymethylbilane synthase: hemC (KZO11_15130).
Step 6: Hydroxymethylbilane <=> Uroporphyrinogen III. Hydroxymethylbilane <=> Uroporphyrinogen III + H2O (R03165, EC 4.2.1.75). Catalysed by uroporphyrinogen-III synthase: KZO11_12965; uroporphyrinogen III methyltransferase / synthase: KZO11_15125.
Step 7: Uroporphyrinogen III <=> Coproporphyrinogen III. Uroporphyrinogen III <=> Coproporphyrinogen III + 4 CO2 (R03197, EC 4.1.1.37). Catalysed by uroporphyrinogen decarboxylase: hemE (KZO11_29950).
Step 8: Coproporphyrinogen III <=> Protoporphyrinogen IX. Coproporphyrinogen III + 2 S-Adenosyl-L-methionine <=> Protoporphyrinogen IX + 2 CO2 + 2 L-Methionine + 2 5'-Deoxyadenosine (R06895, EC 1.3.98.3). Catalysed by oxygen-independent coproporphyrinogen III oxidase: KZO11_32920.
Step 9: Protoporphyrinogen IX <=> Protoporphyrin. Protoporphyrinogen IX + 3 Oxygen <=> Protoporphyrin + 3 Hydrogen peroxide (R03222, EC 1.3.3.4). Catalysed by protoporphyrinogen/coproporphyrinogen III oxidase: hemG (KZO11_29965).
Step 10: Protoporphyrin <=> Heme. Protoporphyrin + Fe2+ <=> Heme + 2 H+ (R00310, EC 4.98.1.1). Catalysed by protoporphyrin/coproporphyrin ferrochelatase: KZO11_28745.

Cobalamin biosynthesis, cobyrinate a,c-diamide => cobalamin (module M00122, complete in this genome)
Step 1: Cob(II)yrinate a,c diamide <=> Adenosyl cobyrinate a,c diamide. 2 ATP + 2 Cob(II)yrinate a,c diamide + [Reduced NADPH---hemoprotein reductase] <=> 2 Triphosphate + 2 Adenosyl cobyrinate a,c diamide + [Oxidized NADPH---hemoprotein reductase] (R12184, EC 2.5.1.17). Catalysed by cob(I)alamin adenosyltransferase: KZO11_26245; cob(I)alamin adenosyltransferase: cobO (KZO11_06820).
Step 2: Adenosyl cobyrinate a,c diamide <=> Adenosyl cobyrinate hexaamide. Adenosyl cobyrinate a,c diamide + 4 L-Glutamine + 4 ATP + 4 H2O <=> Adenosyl cobyrinate hexaamide + 4 L-Glutamate + 4 Orthophosphate + 4 ADP (R05225, EC 6.3.5.10). Catalysed by adenosylcobyric acid synthase: KZO11_06810.
Step 3: Adenosyl cobyrinate hexaamide <=> Adenosyl cobinamide. ATP + Adenosyl cobyrinate hexaamide + (R)-1-Aminopropan-2-ol <=> ADP + Orthophosphate + Adenosyl cobinamide (R07302, EC 6.3.1.10). Catalysed by adenosylcobinamide-phosphate synthase: KZO11_06805.
Step 4: Adenosyl cobinamide <=> Adenosyl cobinamide phosphate. Adenosyl cobinamide + ATP <=> Adenosyl cobinamide phosphate + ADP (R05221, EC 2.7.1.156). Catalysed by adenosylcobinamide kinase / adenosylcobinamide-phosphate guanylyltransferase: KZO11_08405. Alternatively: Adenosyl cobinamide + GTP <=> Adenosyl cobinamide phosphate + GDP (R06558, EC 2.7.1.156). Catalysed by adenosylcobinamide kinase / adenosylcobinamide-phosphate guanylyltransferase: KZO11_08405.
Alternative to steps 3-4: Adenosyl cobyrinate hexaamide <=> Adenosyl cobinamide phosphate. Adenosyl cobyrinate hexaamide + D-1-Aminopropan-2-ol O-phosphate + ATP <=> Adenosyl cobinamide phosphate + ADP + Orthophosphate (R06529, EC 6.3.1.10). Catalysed by adenosylcobinamide-phosphate synthase: KZO11_06805.
Step 5: Adenosyl cobinamide phosphate <=> Adenosine-GDP-cobinamide. Adenosyl cobinamide phosphate + GTP <=> Adenosine-GDP-cobinamide + Diphosphate (R05222, EC 2.7.7.62). Catalysed by adenosylcobinamide kinase / adenosylcobinamide-phosphate guanylyltransferase: KZO11_08405.
Step 6: New starting compound: Dimethylbenzimidazole <=> N1-(5-Phospho-alpha-D-ribosyl)-5,6-dimethylbenzimidazole. Nicotinate D-ribonucleotide + Dimethylbenzimidazole <=> Nicotinate + N1-(5-Phospho-alpha-D-ribosyl)-5,6-dimethylbenzimidazole + H+ (R04148, EC 2.4.2.21). Catalysed by nicotinate-nucleotide--dimethylbenzimidazole phosphoribosyltransferase: cobT (KZO11_05135), cobT (KZO11_08410).
Step 7: N1-(5-Phospho-alpha-D-ribosyl)-5,6-dimethylbenzimidazole <=> alpha-Ribazole. N1-(5-Phospho-alpha-D-ribosyl)-5,6-dimethylbenzimidazole + H2O <=> alpha-Ribazole + Orthophosphate (R04594, EC 3.1.3.73). Catalysed by ribonuclease H / adenosylcobalamin/alpha-ribazole phosphatase: KZO11_09055.
Step 8: Adenosine-GDP-cobinamide + alpha-Ribazole <=> Cobamide coenzyme. Cobamide coenzyme + GMP <=> Adenosine-GDP-cobinamide + alpha-Ribazole (R05223, EC 2.7.8.26). Catalysed by adenosylcobinamide-GDP ribazoletransferase: KZO11_08425.

Riboflavin biosynthesis, plants and bacteria, GTP => riboflavin/FMN/FAD (module M00125, complete in this genome)
Step 1: GTP <=> 2,5-Diamino-6-(5-phospho-D-ribosylamino)pyrimidin-4(3H)-one. GTP + 4 H2O <=> Formate + 2,5-Diamino-6-(5-phospho-D-ribosylamino)pyrimidin-4(3H)-one + 2 Orthophosphate (R00425, EC 3.5.4.25). Catalysed by 3,4-dihydroxy 2-butanone 4-phosphate synthase / GTP cyclohydrolase II: KZO11_04615.
Step 2: 2,5-Diamino-6-(5-phospho-D-ribosylamino)pyrimidin-4(3H)-one <=> 5-Amino-6-(5'-phosphoribosylamino)uracil. 2,5-Diamino-6-(5-phospho-D-ribosylamino)pyrimidin-4(3H)-one + H2O <=> 5-Amino-6-(5'-phosphoribosylamino)uracil + Ammonia (R03459, EC 3.5.4.26). Catalysed by diaminohydroxyphosphoribosylaminopyrimidine deaminase / 5-amino-6-(5-phosphoribosylamino)uracil reductase: ribD (KZO11_04630).
Step 3: 5-Amino-6-(5'-phosphoribosylamino)uracil <=> 5-Amino-6-(5'-phospho-D-ribitylamino)uracil. 5-Amino-6-(5'-phospho-D-ribitylamino)uracil + NADP+ <=> 5-Amino-6-(5'-phosphoribosylamino)uracil + NADPH + H+ (R03458, EC 1.1.1.193). Catalysed by diaminohydroxyphosphoribosylaminopyrimidine deaminase / 5-amino-6-(5-phosphoribosylamino)uracil reductase: ribD.
Step 4: 5-Amino-6-(5'-phospho-D-ribitylamino)uracil <=> 5-Amino-6-(1-D-ribitylamino)uracil. 5-Amino-6-(5'-phospho-D-ribitylamino)uracil + H2O <=> 5-Amino-6-(1-D-ribitylamino)uracil + Orthophosphate (R07280, EC 3.1.3.104). Catalysed by FMN hydrolase / 5-amino-6-(5-phospho-D-ribitylamino)uracil phosphatase: KZO11_14745, KZO11_17140.
Step 5: New starting compound: D-Ribulose 5-phosphate <=> L-3,4-Dihydroxybutan-2-one 4-phosphate. D-Ribulose 5-phosphate <=> L-3,4-Dihydroxybutan-2-one 4-phosphate + Formate (R07281, EC 4.1.99.12). Catalysed by 3,4-dihydroxy 2-butanone 4-phosphate synthase / GTP cyclohydrolase II: KZO11_04615.
Step 6: 5-Amino-6-(1-D-ribitylamino)uracil + L-3,4-Dihydroxybutan-2-one 4-phosphate <=> 6,7-Dimethyl-8-(D-ribityl)lumazine. 5-Amino-6-(1-D-ribitylamino)uracil + L-3,4-Dihydroxybutan-2-one 4-phosphate <=> 6,7-Dimethyl-8-(D-ribityl)lumazine + 2 H2O + Orthophosphate (R04457, EC 2.5.1.78). Catalysed by 6,7-dimethyl-8-ribityllumazine synthase: ribH (KZO11_04610).
Step 7: 6,7-Dimethyl-8-(D-ribityl)lumazine <=> Riboflavin. 2 6,7-Dimethyl-8-(D-ribityl)lumazine <=> Riboflavin + 5-Amino-6-(1-D-ribitylamino)uracil (R00066, EC 2.5.1.9). Catalysed by riboflavin synthase: KZO11_04625.
Step 8: Riboflavin <=> FMN. ATP + Riboflavin <=> ADP + FMN (R00549, EC 2.7.1.26). Catalysed by riboflavin kinase / FMN adenylyltransferase: KZO11_28055.
Step 9: FMN <=> FAD. ATP + FMN <=> Diphosphate + FAD (R00161, EC 2.7.7.2). Catalysed by riboflavin kinase / FMN adenylyltransferase: KZO11_28055.

Gluconeogenesis, oxaloacetate => fructose-6P (module M00003, complete in this genome)
Step 1: Oxaloacetate <=> Phosphoenolpyruvate. GTP + Oxaloacetate <=> GDP + Phosphoenolpyruvate + CO2 (R00431, EC 4.1.1.32). Catalysed by phosphoenolpyruvate carboxykinase (GTP): KZO11_23985. Alternatively: ITP + Oxaloacetate <=> IDP + Phosphoenolpyruvate + CO2 (R00726, EC 4.1.1.32). Catalysed by phosphoenolpyruvate carboxykinase (GTP): KZO11_23985.
Step 2: Phosphoenolpyruvate <=> 2-Phospho-D-glycerate. Reaction R00658 (eno), as in step 9 of module M00001.
Step 3: 2-Phospho-D-glycerate <=> 3-Phospho-D-glycerate. Reaction R01518 (KZO11_15925, KZO11_12520), as in step 8 of module M00001.
Step 4: 3-Phospho-D-glycerate <=> 3-Phospho-D-glyceroyl phosphate. Reaction R01512 (KZO11_07185), as in step 7 of module M00001.
Step 5: 3-Phospho-D-glyceroyl phosphate <=> D-Glyceraldehyde 3-phosphate. Reaction R01061 (gap, KZO11_33015), as in step 6 of module M00001.
Step 6: D-Glyceraldehyde 3-phosphate <=> Glycerone phosphate. Reaction R01015 (tpiA), as in step 5 of module M00001.
Step 7: Glycerone phosphate + D-Glyceraldehyde 3-phosphate <=> D-Fructose 1,6-bisphosphate. Reaction R01068 (fbaA, KZO11_37170), as in step 4 of module M00001.
Step 8: D-Fructose 1,6-bisphosphate <=> D-Fructose 6-phosphate. D-Fructose 1,6-bisphosphate + H2O <=> D-Fructose 6-phosphate + Orthophosphate (R00762, EC 3.1.3.11). Catalysed by fructose-1,6-bisphosphatase II: glpX (KZO11_24360).

C5 isoprenoid biosynthesis, non-mevalonate pathway (module M00096, complete in this genome)
Step 1: D-Glyceraldehyde 3-phosphate + Pyruvate <=> 1-Deoxy-D-xylulose 5-phosphate. Pyruvate + D-Glyceraldehyde 3-phosphate <=> 1-Deoxy-D-xylulose 5-phosphate + CO2 (R05636, EC 2.2.1.7). Catalysed by 1-deoxy-D-xylulose-5-phosphate synthase: dxs (KZO11_29845).
Step 2: 1-Deoxy-D-xylulose 5-phosphate <=> 2-C-Methyl-D-erythritol 4-phosphate. 2-C-Methyl-D-erythritol 4-phosphate + NADP+ <=> 1-Deoxy-D-xylulose 5-phosphate + NADPH + H+ (R05688, EC 1.1.1.267). Catalysed by 1-deoxy-D-xylulose-5-phosphate reductoisomerase: dxr (KZO11_27970).
Step 3: 2-C-Methyl-D-erythritol 4-phosphate <=> 4-(Cytidine 5'-diphospho)-2-C-methyl-D-erythritol. 2-C-Methyl-D-erythritol 4-phosphate + CTP <=> 4-(Cytidine 5'-diphospho)-2-C-methyl-D-erythritol + Diphosphate (R05633, EC 2.7.7.60). Catalysed by 2-C-methyl-D-erythritol 4-phosphate cytidylyltransferase: ispD (KZO11_15885).
Step 4: 4-(Cytidine 5'-diphospho)-2-C-methyl-D-erythritol <=> 2-Phospho-4-(cytidine 5'-diphospho)-2-C-methyl-D-erythritol. 4-(Cytidine 5'-diphospho)-2-C-methyl-D-erythritol + ATP <=> 2-Phospho-4-(cytidine 5'-diphospho)-2-C-methyl-D-erythritol + ADP (R05634, EC 2.7.1.148). Catalysed by 4-diphosphocytidyl-2-C-methyl-D-erythritol kinase: KZO11_14075.
Step 5: 2-Phospho-4-(cytidine 5'-diphospho)-2-C-methyl-D-erythritol <=> 2-C-Methyl-D-erythritol 2,4-cyclodiphosphate. 2-Phospho-4-(cytidine 5'-diphospho)-2-C-methyl-D-erythritol <=> 2-C-Methyl-D-erythritol 2,4-cyclodiphosphate + CMP (R05637, EC 4.6.1.12). Catalysed by 2-C-methyl-D-erythritol 2,4-cyclodiphosphate synthase: ispF (KZO11_15880).
Step 6: 2-C-Methyl-D-erythritol 2,4-cyclodiphosphate <=> 1-Hydroxy-2-methyl-2-butenyl 4-diphosphate. 2-C-Methyl-D-erythritol 2,4-cyclodiphosphate + 2 Reduced ferredoxin <=> 1-Hydroxy-2-methyl-2-butenyl 4-diphosphate + H2O + 2 Oxidized ferredoxin (R08689, EC 1.17.7.1). Catalysed by (E)-4-hydroxy-3-methylbut-2-enyl-diphosphate synthase: ispG (KZO11_27980). Alternatively: 1-Hydroxy-2-methyl-2-butenyl 4-diphosphate + H2O + Oxidized flavodoxin <=> 2-C-Methyl-D-erythritol 2,4-cyclodiphosphate + Reduced flavodoxin (R10859, EC 1.17.7.3). Catalysed by (E)-4-hydroxy-3-methylbut-2-enyl-diphosphate synthase: ispG.
Step 7: 1-Hydroxy-2-methyl-2-butenyl 4-diphosphate <=> Isopentenyl diphosphate. 1-Hydroxy-2-methyl-2-butenyl 4-diphosphate + 2 Reduced ferredoxin + 2 H+ <=> Isopentenyl diphosphate + 2 Oxidized ferredoxin + H2O (R05884, EC 1.17.7.4). Catalysed by 4-hydroxy-3-methylbut-2-en-1-yl diphosphate reductase: KZO11_24390.
Step 8: Isopentenyl diphosphate <=> Dimethylallyl diphosphate (R01123, EC 5.3.3.2). Catalysed by isopentenyl-diphosphate Delta-isomerase: idi (KZO11_32795).

Heme biosynthesis, bacteria, glutamyl-tRNA => coproporphyrin III => heme (module M00926, complete in this genome)
Step 1: L-Glutamyl-tRNA(Glu) <=> (S)-4-Amino-5-oxopentanoate. Reaction R04109 (KZO11_15135), as in step 2 of module M00121.
Step 2: (S)-4-Amino-5-oxopentanoate <=> 5-Aminolevulinate. Reaction R02272 (hemL), as in step 3 of module M00121.
Step 3: 5-Aminolevulinate <=> Porphobilinogen. Reaction R00036 (hemB), as in step 4 of module M00121.
Step 4: Porphobilinogen <=> Hydroxymethylbilane. Reaction R00084 (hemC), as in step 5 of module M00121.
Step 5: Hydroxymethylbilane <=> Uroporphyrinogen III. Reaction R03165 (KZO11_12965, KZO11_15125), as in step 6 of module M00121.
Step 6: Uroporphyrinogen III <=> Coproporphyrinogen III. Reaction R03197 (hemE), as in step 7 of module M00121.
Step 7: Coproporphyrinogen III <=> Coproporphyrin III. Coproporphyrinogen III + 3 Oxygen <=> Coproporphyrin III + 3 Hydrogen peroxide (R04178, EC 1.3.3.15). Catalysed by protoporphyrinogen/coproporphyrinogen III oxidase: hemG.
Step 8: Coproporphyrin III <=> Fe-coproporphyrin III. Fe-coproporphyrin III + 2 H+ <=> Coproporphyrin III + Fe2+ (R11329, EC 4.99.1.9). Catalysed by protoporphyrin/coproporphyrin ferrochelatase: KZO11_28745.
Step 9: Fe-coproporphyrin III <=> Heme. Fe-coproporphyrin III + 2 Hydrogen peroxide <=> Heme + 2 CO2 + 4 H2O (R11522, EC 1.3.98.5). Catalysed by hydrogen peroxide-dependent heme synthase: KZO11_29970.

Deoxyribonucleotide biosynthesis, ADP/GDP/CDP/UDP => dATP/dGTP/dCTP/dUTP (module M00053, complete in this genome)
Step 1: ADP <=> dADP. dADP + Thioredoxin disulfide + H2O <=> Thioredoxin + ADP (R02017, EC 1.17.4.1). Catalysed by ribonucleoside-diphosphate reductase alpha chain: KZO11_25460, KZO11_28500; ribonucleoside-diphosphate reductase beta chain: KZO11_25455.
Step 2: dADP <=> dATP. ATP + dADP <=> ADP + dATP (R01137, EC 2.7.4.6). Catalysed by nucleoside-diphosphate kinase: ndk (KZO11_10935).
Step 3: New starting compound: GDP <=> dGDP. dGDP + Thioredoxin disulfide + H2O <=> GDP + Thioredoxin (R02019, EC 1.17.4.1). Catalysed by ribonucleoside-diphosphate reductase alpha chain: KZO11_25460, KZO11_28500; ribonucleoside-diphosphate reductase beta chain: KZO11_25455.
Step 4: dGDP <=> dGTP. ATP + dGDP <=> ADP + dGTP (R01857, EC 2.7.4.6). Catalysed by nucleoside-diphosphate kinase: ndk.
Step 5: New starting compound: CDP <=> dCDP. dCDP + Thioredoxin disulfide + H2O <=> Thioredoxin + CDP (R02024, EC 1.17.4.1). Catalysed by ribonucleoside-diphosphate reductase alpha chain: KZO11_25460, KZO11_28500; ribonucleoside-diphosphate reductase beta chain: KZO11_25455.
Step 6: dCDP <=> dCTP. ATP + dCDP <=> ADP + dCTP (R02326, EC 2.7.4.6). Catalysed by nucleoside-diphosphate kinase: ndk.
Step 7: New starting compound: UDP <=> dUDP. dUDP + Thioredoxin disulfide + H2O <=> Thioredoxin + UDP (R02018, EC 1.17.4.1). Catalysed by ribonucleoside-diphosphate reductase alpha chain: KZO11_25460, KZO11_28500; ribonucleoside-diphosphate reductase beta chain: KZO11_25455.
Step 8: dUDP <=> dUTP. ATP + dUDP <=> ADP + dUTP (R02331, EC 2.7.4.6). Catalysed by nucleoside-diphosphate kinase: ndk.

Siroheme biosynthesis, glutamyl-tRNA => siroheme (module M00846, complete in this genome)
Step 1: L-Glutamyl-tRNA(Glu) <=> (S)-4-Amino-5-oxopentanoate. Reaction R04109 (KZO11_15135), as in step 2 of module M00121.
Step 2: (S)-4-Amino-5-oxopentanoate <=> 5-Aminolevulinate. Reaction R02272 (hemL), as in step 3 of module M00121.
Step 3: 5-Aminolevulinate <=> Porphobilinogen. Reaction R00036 (hemB), as in step 4 of module M00121.
Step 4: Porphobilinogen <=> Hydroxymethylbilane. Reaction R00084 (hemC), as in step 5 of module M00121.
Step 5: Hydroxymethylbilane <=> Uroporphyrinogen III. Reaction R03165 (KZO11_12965, KZO11_15125), as in step 6 of module M00121.
Step 6: Uroporphyrinogen III <=> Precorrin 2. 2 S-Adenosyl-L-methionine + Uroporphyrinogen III <=> 2 S-Adenosyl-L-homocysteine + Precorrin 2 (R03194, EC 2.1.1.107). Catalysed by uroporphyrin-III C-methyltransferase / precorrin-2 dehydrogenase / sirohydrochlorin ferrochelatase: cobA (KZO11_05130); uroporphyrinogen III methyltransferase / synthase: KZO11_15125.
Step 7: Precorrin 2 <=> Sirohydrochlorin. Precorrin 2 + NAD+ <=> Sirohydrochlorin + NADH + H+ (R03947, EC 1.3.1.76). Catalysed by uroporphyrin-III C-methyltransferase / precorrin-2 dehydrogenase / sirohydrochlorin ferrochelatase: cobA.
Step 8: Sirohydrochlorin <=> Siroheme. Siroheme + 2 H+ <=> Fe2+ + Sirohydrochlorin (R02864, EC 4.99.1.4). Catalysed by uroporphyrin-III C-methyltransferase / precorrin-2 dehydrogenase / sirohydrochlorin ferrochelatase: cobA.

UDP-MurNAc biosynthesis, Fru-6P => UDP-MurNAc (module M00995, complete in this genome)
Step 1: D-Fructose 6-phosphate <=> D-Glucosamine 6-phosphate. L-Glutamine + D-Fructose 6-phosphate <=> L-Glutamate + D-Glucosamine 6-phosphate (R00768, EC 2.6.1.16). Catalysed by glutamine---fructose-6-phosphate transaminase (isomerizing): glmS (KZO11_12010), glmS (KZO11_22875), KZO11_25575.
Step 2: D-Glucosamine 6-phosphate <=> alpha-D-Glucosamine 1-phosphate. alpha-D-Glucosamine 1-phosphate <=> D-Glucosamine 6-phosphate (R02060, EC 5.4.2.10). Catalysed by phosphoglucosamine mutase: glmM (KZO11_22760).
Step 3: alpha-D-Glucosamine 1-phosphate <=> N-Acetyl-alpha-D-glucosamine 1-phosphate. Acetyl-CoA + alpha-D-Glucosamine 1-phosphate <=> CoA + N-Acetyl-alpha-D-glucosamine 1-phosphate (R05332, EC 2.3.1.157). Catalysed by bifunctional UDP-N-acetylglucosamine pyrophosphorylase / glucosamine-1-phosphate N-acetyltransferase: glmU (KZO11_13940).
Step 4: N-Acetyl-alpha-D-glucosamine 1-phosphate <=> UDP-N-acetyl-alpha-D-glucosamine. UTP + N-Acetyl-alpha-D-glucosamine 1-phosphate <=> Diphosphate + UDP-N-acetyl-alpha-D-glucosamine (R00416, EC 2.7.7.23). Catalysed by bifunctional UDP-N-acetylglucosamine pyrophosphorylase / glucosamine-1-phosphate N-acetyltransferase: glmU.
Step 5: UDP-N-acetyl-alpha-D-glucosamine <=> UDP-N-acetyl-3-(1-carboxyvinyl)-D-glucosamine. Phosphoenolpyruvate + UDP-N-acetyl-alpha-D-glucosamine <=> UDP-N-acetyl-3-(1-carboxyvinyl)-D-glucosamine + Orthophosphate (R00660, EC 2.5.1.7). Catalysed by UDP-N-acetylglucosamine 1-carboxyvinyltransferase: murA (KZO11_12905), KZO11_29770.
Step 6: UDP-N-acetyl-3-(1-carboxyvinyl)-D-glucosamine <=> UDP-N-acetylmuramate. UDP-N-acetylmuramate + NAD+ <=> UDP-N-acetyl-3-(1-carboxyvinyl)-D-glucosamine + NADH + H+ (R03191, EC 1.3.1.98). Catalysed by UDP-N-acetylmuramate dehydrogenase: KZO11_22450. Alternatively: UDP-N-acetylmuramate + NADP+ <=> UDP-N-acetyl-3-(1-carboxyvinyl)-D-glucosamine + NADPH + H+ (R03192, EC 1.3.1.98). Catalysed by UDP-N-acetylmuramate dehydrogenase: KZO11_22450.

Purine degradation, xanthine => urea (module M00546, complete in this genome)
Step 1: Xanthine <=> Urate. Xanthine + NAD+ + H2O <=> Urate + NADH + H+ (R02103, EC 1.17.1.4). Catalysed by xanthine dehydrogenase YagR molybdenum-binding subunit: KZO11_00920, KZO11_02765; xanthine dehydrogenase YagS FAD-binding subunit: KZO11_00925, KZO11_02770; xanthine dehydrogenase small subunit: KZO11_09840; xanthine dehydrogenase large subunit: xdhB (KZO11_09845); xanthine dehydrogenase YagT iron-sulfur-binding subunit: KZO11_00930, KZO11_02775.
Step 2: Urate <=> 5-Hydroxyisourate. Urate + Oxygen + H2O <=> 5-Hydroxyisourate + Hydrogen peroxide (R02106, EC 1.7.3.3). Catalysed by urate oxidase: pucL (KZO11_30820).
Step 3: 5-Hydroxyisourate <=> 5-Hydroxy-2-oxo-4-ureido-2,5-dihydro-1H-imidazole-5-carboxylate. 5-Hydroxyisourate + H2O <=> 5-Hydroxy-2-oxo-4-ureido-2,5-dihydro-1H-imidazole-5-carboxylate (R06601, EC 3.5.2.17). Catalysed by 5-hydroxyisourate hydrolase: uraH (KZO11_30815).
Step 4: 5-Hydroxy-2-oxo-4-ureido-2,5-dihydro-1H-imidazole-5-carboxylate <=> (S)-Allantoin. 5-Hydroxy-2-oxo-4-ureido-2,5-dihydro-1H-imidazole-5-carboxylate <=> (S)-Allantoin + CO2 (R06604, EC 4.1.1.97). Catalysed by 2-oxo-4-hydroxy-4-carboxy-5-ureidoimidazoline decarboxylase: KZO11_23400, uraD (KZO11_30810).
Step 5: (S)-Allantoin <=> Allantoate. (S)-Allantoin + H2O <=> Allantoate (R02425, EC 3.5.2.5). Catalysed by allantoinase: allB (KZO11_30920).
Step 6: Allantoate <=> Urea. Allantoate + H2O <=> (S)-Ureidoglycolate + Urea (R02422, EC 3.5.3.4). Catalysed by allantoicase: alc (KZO11_11165), alc (KZO11_30925).

Pyrimidine deoxyribonucleotide biosynthesis, UDP => dTTP (module M00938, complete in this genome)
Step 1: UDP <=> dUDP. Reaction R02018 (KZO11_25460, KZO11_28500, KZO11_25455), as in step 7 of module M00053.
Step 2: dUDP <=> dUTP. Reaction R02331 (ndk), as in step 8 of module M00053.
Step 3: dUTP <=> dUMP. dUTP + H2O <=> dUMP + Diphosphate (R02100, EC 3.6.1.23). Catalysed by dUTP diphosphatase: dut (KZO11_28790).
Step 4: dUMP <=> dTMP. 5,10-Methylenetetrahydrofolate + dUMP + NADPH + H+ <=> Tetrahydrofolate + dTMP + NADP+ (R06613, EC 2.1.1.148). Catalysed by thymidylate synthase (FAD): thyX (KZO11_28205).
Step 5: dTMP <=> dTDP. ATP + dTMP <=> ADP + dTDP (R02094, EC 2.7.4.9). Catalysed by dTMP kinase: tmk (KZO11_20435).
Step 6: dTDP <=> dTTP. ATP + dTDP <=> ADP + dTTP (R02093, EC 2.7.4.6). Catalysed by nucleoside-diphosphate kinase: ndk.

Adenine ribonucleotide degradation, AMP => Urate (module M00958, complete in this genome)
Step 1: AMP <=> IMP. Reaction R00181.
Step 2: IMP <=> Inosine. IMP + H2O <=> Inosine + Orthophosphate (R01126, EC 3.1.3.5). Catalysed by 5'-nucleotidase: KZO11_01950, KZO11_16260; 5'-nucleotidase: KZO11_12305.
Step 3: From the substrate of step 1: AMP <=> Adenosine. AMP + H2O <=> Adenosine + Orthophosphate (R00183, EC 3.1.3.5). Catalysed by 5'-nucleotidase: KZO11_01950, KZO11_16260; 5'-nucleotidase: KZO11_12305.
Step 4: Adenosine <=> Inosine. Adenosine + H2O <=> Inosine + Ammonia (R01560, EC 3.5.4.4). Catalysed by adenosine deaminase: KZO11_22465, KZO11_23635; purine-nucleoside/S-methyl-5'-thioadenosine phosphorylase / adenosine deaminase: pgeF (KZO11_07955).
Step 5: Inosine <=> Hypoxanthine. Inosine + Orthophosphate <=> Hypoxanthine + alpha-D-Ribose 1-phosphate (R01863, EC 2.4.2.1). Catalysed by purine-nucleoside phosphorylase: KZO11_23715; purine-nucleoside/S-methyl-5'-thioadenosine phosphorylase / adenosine deaminase: pgeF.
Step 6: Hypoxanthine <=> Xanthine. Hypoxanthine + NAD+ + H2O <=> Xanthine + NADH + H+ (R01768, EC 1.17.1.4). Catalysed by xanthine dehydrogenase YagR molybdenum-binding subunit: KZO11_00920, KZO11_02765; xanthine dehydrogenase YagS FAD-binding subunit: KZO11_00925, KZO11_02770; xanthine dehydrogenase small subunit: KZO11_09840; xanthine dehydrogenase large subunit: xdhB; xanthine dehydrogenase YagT iron-sulfur-binding subunit: KZO11_00930, KZO11_02775.
Step 7: Xanthine <=> Urate. Reaction R02103 (KZO11_00920, KZO11_02765, KZO11_00925, KZO11_02770, KZO11_09840, xdhB, KZO11_00930, KZO11_02775), as in step 1 of module M00546.

Menaquinone biosynthesis, futalosine pathway (module M00930, complete in this genome)
Step 1: Chorismate <=> 3-[(1-Carboxyvinyl)oxy]benzoate. Chorismate <=> 3-[(1-Carboxyvinyl)oxy]benzoate + H2O (R10666, EC 4.2.1.151). Catalysed by chorismate dehydratase: KZO11_21895.
Step 2: 3-[(1-Carboxyvinyl)oxy]benzoate <=> 6-Amino-6-deoxyfutalosine. S-Adenosyl-L-methionine + 3-[(1-Carboxyvinyl)oxy]benzoate + H2O <=> 6-Amino-6-deoxyfutalosine + L-Methionine + HCO3- (R10667, EC 2.5.1.120). Catalysed by aminodeoxyfutalosine synthase: mqnE (KZO11_14900).
Step 3: 6-Amino-6-deoxyfutalosine <=> Futalosine. 6-Amino-6-deoxyfutalosine + H2O <=> Futalosine + Ammonia (R10695, EC 3.5.4.40). Catalysed by aminodeoxyfutalosine deaminase: KZO11_27875.
Step 4: Futalosine <=> Dehypoxanthine futalosine. Futalosine + H2O <=> Dehypoxanthine futalosine + Hypoxanthine (R08587, EC 3.2.2.26). Catalysed by futalosine hydrolase: KZO11_20845.
Step 5: Dehypoxanthine futalosine <=> Cyclic dehypoxanthine futalosine. Dehypoxanthine futalosine + S-Adenosyl-L-methionine <=> Cyclic dehypoxanthine futalosine + 5'-Deoxyadenosine + L-Methionine (R08588, EC 1.21.98.1). Catalysed by cyclic dehypoxanthinyl futalosine synthase: mqnC (KZO11_21905).
Step 6: Cyclic dehypoxanthine futalosine <=> 1,4-Dihydroxy-6-naphthoate. Cyclic dehypoxanthine futalosine <=> 1,4-Dihydroxy-6-naphthoate + Glycerone (R08589, EC 4.1.99.29). Catalysed by 5,8-dihydroxy-2-naphthoate synthase: KZO11_20840.

Ornithine-ammonia cycle (module M00978, complete in this genome)
Step 1: Ammonia <=> L-Glutamine. ATP + L-Glutamate + Ammonia <=> ADP + Orthophosphate + L-Glutamine (R00253, EC 6.3.1.2). Catalysed by glutamine synthetase: KZO11_02600, glnA (KZO11_08510), KZO11_08575, glnA (KZO11_08775).
Step 2: L-Glutamine <=> Carbamoyl phosphate. 2 ATP + L-Glutamine + HCO3- + H2O <=> 2 ADP + Orthophosphate + L-Glutamate + Carbamoyl phosphate (R00575, EC 6.3.5.5). Catalysed by carbamoyl-phosphate synthase large subunit: carB (KZO11_04760); carbamoyl-phosphate synthase small subunit: carA (KZO11_04765).
Step 3: Carbamoyl phosphate <=> L-Citrulline. Carbamoyl phosphate + L-Ornithine <=> Orthophosphate + L-Citrulline (R01398, EC 2.1.3.3). Catalysed by ornithine carbamoyltransferase: argF (KZO11_29135), KZO11_35520.
Step 4: L-Citrulline <=> N-(L-Arginino)succinate. ATP + L-Citrulline + L-Aspartate <=> AMP + Diphosphate + N-(L-Arginino)succinate (R01954, EC 6.3.4.5). Catalysed by argininosuccinate synthase: KZO11_05220.
Step 5: N-(L-Arginino)succinate <=> L-Arginine. N-(L-Arginino)succinate <=> Fumarate + L-Arginine (R01086, EC 4.3.2.1). Catalysed by argininosuccinate lyase: argH (KZO11_05215).
Step 6: L-Arginine <=> CO2 + Ammonia. L-Arginine + 2 H2O <=> L-Ornithine + CO2 + 2 Ammonia (R13308, EC 3.5.3.27). Catalysed by arginine dihydrolase: KZO11_08940, KZO11_35395.

Ornithine biosynthesis, glutamate => ornithine (module M00028, complete in this genome)
Step 1: L-Glutamate <=> N-Acetyl-L-glutamate. Acetyl-CoA + L-Glutamate <=> CoA + N-Acetyl-L-glutamate (R00259, EC 2.3.1.1). Catalysed by amino-acid N-acetyltransferase: KZO11_15350; glutamate N-acetyltransferase / amino-acid N-acetyltransferase: argJ (KZO11_05245); N-acetylglutamate synthase: KZO11_24945.
Step 2: N-Acetyl-L-glutamate <=> N-Acetyl-L-glutamate 5-phosphate. ATP + N-Acetyl-L-glutamate <=> ADP + N-Acetyl-L-glutamate 5-phosphate (R02649, EC 2.7.2.8). Catalysed by acetylglutamate kinase: argB (KZO11_05240).
Step 3: N-Acetyl-L-glutamate 5-phosphate <=> N-Acetyl-L-glutamate 5-semialdehyde. N-Acetyl-L-glutamate 5-semialdehyde + Orthophosphate + NADP+ <=> N-Acetyl-L-glutamate 5-phosphate + NADPH + H+ (R03443, EC 1.2.1.38). Catalysed by N-acetyl-gamma-glutamyl-phosphate reductase: argC (KZO11_05250).
Step 4: N-Acetyl-L-glutamate 5-semialdehyde <=> N-Acetylornithine. N-Acetylornithine + 2-Oxoglutarate <=> N-Acetyl-L-glutamate 5-semialdehyde + L-Glutamate (R02283, EC 2.6.1.11). Catalysed by acetylornithine/N-succinyldiaminopimelate aminotransferase: KZO11_05235.
Step 5: N-Acetylornithine <=> L-Ornithine. N-Acetylornithine + L-Glutamate <=> L-Ornithine + N-Acetyl-L-glutamate (R02282, EC 2.3.1.35). Catalysed by glutamate N-acetyltransferase / amino-acid N-acetyltransferase: argJ.

Guanine ribonucleotide biosynthesis, IMP => GDP,GTP (module M00050, complete in this genome)
Step 1: IMP <=> Xanthosine 5'-phosphate. IMP + NAD+ + H2O <=> Xanthosine 5'-phosphate + NADH + H+ (R01130, EC 1.1.1.205). Catalysed by IMP dehydrogenase: guaB (KZO11_23045), KZO11_23050.
Step 2: Xanthosine 5'-phosphate <=> GMP. ATP + Xanthosine 5'-phosphate + Ammonia <=> AMP + Diphosphate + GMP (R01230, EC 6.3.5.2). Catalysed by GMP synthase (glutamine-hydrolysing): guaA (KZO11_23110). Alternatively: ATP + Xanthosine 5'-phosphate + L-Glutamine + H2O <=> AMP + Diphosphate + GMP + L-Glutamate (R01231, EC 6.3.5.2). Catalysed by GMP synthase (glutamine-hydrolysing): guaA.
Step 3: GMP <=> GDP. ATP + GMP <=> ADP + GDP (R00332, EC 2.7.4.8). Catalysed by guanylate kinase: gmk (KZO11_04740).
Step 4: GDP <=> GTP. ATP + GDP <=> ADP + GTP (R00330, EC 2.7.4.6). Catalysed by nucleoside-diphosphate kinase: ndk.

Pyrimidine ribonucleotide biosynthesis, UMP => UDP/UTP,CDP/CTP (module M00052, complete in this genome)
Step 1: UMP <=> UDP. ATP + UMP <=> ADP + UDP (R00158, EC 2.7.4.22). Catalysed by uridylate kinase: pyrH (KZO11_27700).
Step 2: UDP <=> UTP. ATP + UDP <=> ADP + UTP (R00156, EC 2.7.4.6). Catalysed by nucleoside-diphosphate kinase: ndk.
Step 3: UTP <=> CTP. ATP + UTP + Ammonia <=> ADP + Orthophosphate + CTP (R00571, EC 6.3.4.2). Catalysed by CTP synthase: KZO11_06390. Alternatively: ATP + UTP + L-Glutamine + H2O <=> ADP + Orthophosphate + CTP + L-Glutamate (R00573, EC 6.3.4.2). Catalysed by CTP synthase: KZO11_06390.
Step 4: CTP <=> CDP. ATP + CDP <=> ADP + CTP (R00570, EC 2.7.4.6). Catalysed by nucleoside-diphosphate kinase: ndk.

Ectoine biosynthesis, aspartate => ectoine (module M00033, complete in this genome)
Step 1: L-Aspartate <=> 4-Phospho-L-aspartate. Reaction R00480 (KZO11_09800, KZO11_14625, KZO11_19885), as in step 1 of module M00016.
Step 2: 4-Phospho-L-aspartate <=> L-Aspartate 4-semialdehyde. Reaction R02291 (KZO11_11145, KZO11_19890), as in step 2 of module M00016.
Step 3: L-Aspartate 4-semialdehyde <=> L-2,4-Diaminobutanoate. L-Glutamate + L-Aspartate 4-semialdehyde <=> 2-Oxoglutarate + L-2,4-Diaminobutanoate (R06977, EC 2.6.1.76). Catalysed by diaminobutyrate-2-oxoglutarate transaminase: ectB (KZO11_06860), KZO11_28465.
Step 4: L-2,4-Diaminobutanoate <=> N(gamma)-Acetyldiaminobutyrate. L-2,4-Diaminobutanoate + Acetyl-CoA <=> N(gamma)-Acetyldiaminobutyrate + CoA (R06978, EC 2.3.1.178). Catalysed by L-2,4-diaminobutyric acid acetyltransferase: ectA (KZO11_06855).
Step 5: N(gamma)-Acetyldiaminobutyrate <=> Ectoine. N(gamma)-Acetyldiaminobutyrate <=> H2O + Ectoine (R06979, EC 4.2.1.108). Catalysed by L-ectoine synthase: KZO11_06865, KZO11_19770.

NAD biosynthesis, aspartate => quinolinate => NAD (module M00115, complete in this genome)
Step 1: L-Aspartate <=> Iminoaspartate. L-Aspartate + Oxygen <=> Iminoaspartate + Hydrogen peroxide (R00481, EC 1.4.3.16). Catalysed by L-aspartate oxidase: KZO11_15380.
